AGORA2 Staphylococcus aureus A8819: Biotin metabolism
Organism: Staphylococcus aureus A8819
4 reactions and 5 genes.

reaction | equation | compartment | EC | gene rule | PMID
AOXSr: 8-amino-7-oxononanoate synthase | L-alanine + proton + Pimeloyl-CoA ⇌ 8-Amino-7-oxononanoate + Carbon dioxide + Coenzyme A | cytosol | 2.3.1.47 | - | -
AMAOTr: adenosylmethionine-8-amino-7-oxononanoate transaminase | 8-Amino-7-oxononanoate + S-Adenosyl-L-methionine ⇌ S-Adenosyl-4-methylthio-2-oxobutanoate + 7,8-Diaminononanoate | cytosol | 2.6.1.62 | 553580.3.257.peg | -
BTNCLi: biotin-carboxyl-carrier-protein:carbon-dioxide ligase (ADP-forming) | Holocarboxylase (biotin covalent bound to Lys residue of apoC) + ATP + Bicarbonate → ADP + Carboxybiotin-carboxyl-carrier protein + proton + hydrogenphosphate | cytosol | - | unknown gene and SMAG_RS16200 and SMAG_RS13555 and SMAG_RS13550 | -
BTS4: Biotin synthase | S-Adenosyl-L-methionine + Dethiobiotin + Sulfur → Biotin + 5-Deoxyadenosine + proton + L-methionine | cytosol | 2.8.1.6 | 553580.3.256.peg | -

Genes: 553580.3.257.peg, SMAG_RS16200, SMAG_RS13555, SMAG_RS13550, 553580.3.256.peg